Protein export - Xanthomonas oryzae pv. oryzae KACC 10331
KEGG pathway xoo03060
Organism: Xanthomonas oryzae pv. oryzae KACC 10331 (Prokaryotes > Bacteria > other Gammaproteobacteria > Xanthomonas)
Projected from a reference pathway through KEGG orthologs, so not all of it need apply to this organism.
Class: Genetic Information Processing > Folding, sorting and degradation

[Genes]
  secY (XOO3562): preprotein translocase SecY subunit [K03076]
  secE (XOO3598): translocase SecE [K03073]
  secG (XOO3237): protein-export membrane protein [K03075]
  secD (XOO2482): protein-export membrane protein [K03072]
  secF (XOO2481): protein-export membrane protein [K03074]
  yajC (XOO2483): preprotein translocase YajC subunit [K03210]
  YidC (XOO4636): Preprotein translocase subunit YidC [K03217]
  secA (XOO3818): preprotein translocase SecA subunit [K03070; EC 7.4.2.8]
  secB (XOO4197): protein-export protein [K03071]
  ffh (XOO1321): signal recognition particle protein [K03106; EC 3.6.5.4]
  ftsY (XOO3143): cell division protein [K03110]
  tatA (XOO4408): sec-independent protein translocase [K03116]
  tatB (XOO4407): sec-independent protein translocase [K03117]
  tatC (XOO4406): sec-independent protein translocase [K03118]
  lepB (XOO1853): signal peptidase I [K03100; EC 3.4.21.89]
  lspA (XOO1627): lipoprotein signal peptidase [K03101; EC 3.4.23.36]
